2702.487 (emmamglass/bacterialvaginosis_interactions): Citrate cycle (TCA cycle)
Organism: Gardnerella vaginalis
3 reactions and 4 genes.
The model file names no subsystems; reactions are grouped by the subsystem or pathway that their identifiers have in BiGG, VMH, KEGG or MetaCyc, so a group may be only a fragment of its pathway.
Identifiers like gva:HMPREF0424_0584 are KEGG genes, often of other species, which seem to stand in for this genome's matching genes.

- L-Malate + NAD ⇌ Oxaloacetate + NADH + H+ in the cytosol. Malate Dehydrogenase (Nad) (EC 1.1.1.299, 1.1.1.37), encoded by gva:HMPREF0424_0584.
- Q + Succinate ⇌ QH2 + Fumarate in the cytosol. Complex_II (EC 1.3.5.1), encoded by gva:HMPREF0424_0867 or gva:HMPREF0424_0636.
- L-Malate ⇌ H2O + Fumarate in the cytosol. Fumarate Hydratase (EC 4.2.1.2), encoded by ccv:CCV52592_0433.

Genes: gva:HMPREF0424_0584, gva:HMPREF0424_0867, gva:HMPREF0424_0636, ccv:CCV52592_0433